One subsystem of SRR22360832_bin.9 (ParkinsonLab/Chicken_microbiome), a genome-scale metabolic model of an organism or community that the file does not name: 5 reactions and 1 gene.
The model file names no subsystems; reactions are grouped by the subsystem or pathway that their identifiers have in BiGG, VMH, KEGG or MetaCyc, so a group may be only a fragment of its pathway.

1. alpha-D-Glucose 1-phosphate 1,6-phosphomutase, EC 5.4.2.2, 2.7.5.1
   Glucose-1-phosphate <=> D-glucose-6-phosphate  (cytosol)
   Genes: k141_102757_6817_5495

2. D-Ribose 1,5-phosphomutase, EC 5.4.2.2, 2.7.5.1
   Ribose 1-phosphate <=> ribose-5-phosphate  (cytosol)
   Genes: k141_102757_6817_5495

3. alpha-D-Hexose 1-phosphate 1,6-phosphomutase, EC 5.4.2.2, 2.7.5.1
   alpha-D-Hexose 1-phosphate <=> alpha-D-Hexose 6-phosphate  (cytosol)
   Genes: k141_102757_6817_5495

4. alpha-D-glucose 1,6-phosphomutase, EC 5.4.2.2, 2.7.5.1
   Glucose-1-phosphate <=> beta-D-Glucose 6-phosphate  (cytosol)
   Genes: k141_102757_6817_5495

5. D-Ribose 1,5-phosphomutase, EC 5.4.2.2, 2.7.5.1
   Ribose 1-phosphate <=> alpha-D-Ribose 5-phosphate  (cytosol)
   Genes: k141_102757_6817_5495

Subsystem: streptomycin biosynthesis